S84_minglc_871_04-11-2021 (andreas-wagner-uzh/community-assembly-2022): Butanoate metabolism
Organism: an organism or community that the file does not name
5 reactions.
The model file names no subsystems; reactions are grouped by the subsystem or pathway that their identifiers have in BiGG, VMH, KEGG or MetaCyc, so a group may be only a fragment of its pathway.

1. Maleate cis-trans-isomerase (R01087)
   Maleate -> fum  (cytosol)

2. rxn02527 (R03544)
   NADH + H+ + btal <-> NAD + n-Butanol  (cytosol)

3. (S,S)-Butane-2,3-diol:NAD+ oxidoreductase (R03707)
   NADH + H+ + ACTN -> NAD + (S,S)-2,3-Butanediol  (cytosol)

4. 4-hydroxybutyryl-CoA dehydratase (R05337)
   4-Hydroxybutyryl-CoA <-> H2O + 3-Butenoyl-CoA  (cytosol)

5. Vinylacetyl-CoA delta3-delta2-isomerase (R03031)
   3-Butenoyl-CoA -> b2coa  (cytosol)